Glycolysis / Gluconeogenesis in Firmicutes bacterium CAG:65_45_313
Subsystem of 1897036.0 (lanl/friendlyNets), a genome-scale metabolic model of Firmicutes bacterium CAG:65_45_313. It holds 13 reactions and 19 genes.
The model file names no subsystems; reactions are grouped by the subsystem or pathway that their identifiers have in BiGG, VMH, KEGG or MetaCyc, so a group may be only a fragment of its pathway.

- Oxaloacetate + ATP -> CO2 + Phosphoenolpyruvate + ADP in the cytosol. ATP:oxaloacetate carboxy-lyase (transphosphorylating;phosphoenolpyruvate-forming) (EC 4.1.1.49), encoded by OLA50590.1.
- 2-Phospho-D-glycerate <-> H2O + Phosphoenolpyruvate in the cytosol. 2-phospho-D-glycerate hydro-lyase (phosphoenolpyruvate-forming) (EC 4.2.1.11), encoded by OLA54487.1 or OLA55367.1.
- NAD + Phosphate + Glyceraldehyde3-phosphate <-> 1,3-Bisphospho-D-glycerate + NADH + H+ in the cytosol. D-Glyceraldehyde-3-phosphate:NAD+ oxidoreductase(phosphorylating) (EC 1.2.1.12, 1.2.1.59), encoded by OLA52743.1.
- ATP + 3-Phosphoglycerate <-> ADP + 1,3-Bisphospho-D-glycerate in the cytosol. ATP:3-phospho-D-glycerate 1-phosphotransferase (EC 2.7.2.3), encoded by OLA52742.1.
- beta-D-Glucose 6-phosphate <-> D-fructose-6-phosphate in the cytosol. beta-D-Glucose 6-phosphate ketol-isomerase (EC 5.3.1.9), encoded by OLA49345.1.
- NAD + L-Lactate <-> NADH + Pyruvate + H+ in the cytosol. (S)-Lactate:NAD+ oxidoreductase (EC 1.1.1.27), encoded by OLA53774.1.
- ATP + Pyruvate -> ADP + Phosphoenolpyruvate + H+ in the cytosol. ATP:pyruvate 2-O-phosphotransferase (EC 2.7.1.40), encoded by OLA54669.1.
- Pyruvate + TPP + H+ -> 2-Hydroxyethyl-ThPP + CO2 in the cytosol. pyruvate:thiamin diphosphate acetaldehydetransferase (decarboxylating) (EC 1.2.4.1, 2.2.1.6, 4.1.1.1), encoded by (OLA53671.1 or OLA53672.1) and (OLA54785.1 or OLA49427.1 or OLA53670.1).
- Glyceraldehyde3-phosphate <-> Glycerone-phosphate in the cytosol. D-glyceraldehyde-3-phosphate aldose-ketose-isomerase (EC 5.3.1.1), encoded by OLA52741.1.
- 2-Phospho-D-glycerate <-> 3-Phosphoglycerate in the cytosol. 2-Phospho-D-glycerate 2,3-phosphomutase (EC 5.4.2.1, 5.4.2.11, 5.4.2.12), encoded by OLA55369.1.
- Ethanol + NAD <-> NADH + H+ + Acetaldehyde in the cytosol. Ethanol:NAD+ oxidoreductase (EC 1.1.1.1, 1.1.1.71), encoded by OLA49906.1 or OLA56272.1.
- H2O + NAD + Acetaldehyde -> NADH + Acetate + 2 H+ in the cytosol. Acetaldehyde:NAD+ oxidoreductase (EC 1.2.1.3, 1.2.1.5), encoded by OLA52829.1.
- D-Glucose <-> beta-D-Glucose in the cytosol. D-glucose 1-epimerase (EC 5.1.3.3), encoded by OLA55072.1.

Genes: OLA50590.1, OLA54669.1, OLA52743.1, OLA52829.1, OLA49345.1, OLA53774.1, OLA52741.1, OLA52742.1, OLA55369.1, OLA49906.1, OLA56272.1, OLA53671.1, OLA53672.1, OLA54785.1, OLA49427.1, OLA53670.1, OLA54487.1, OLA55367.1, OLA55072.1